One subsystem of Dehalobacter restrictus SAD (LMSE/Dehalobacter_modelling), a genome-scale metabolic model of Dehalobacter restrictus: 7 reactions.
The model file names no subsystems; reactions are grouped by the subsystem or pathway that their identifiers have in BiGG, VMH, KEGG or MetaCyc, so a group may be only a fragment of its pathway.

1. di-trans,poly-cis-Decaprenyl-diphosphateisopentenyl-diphosphate
   7 Isopentenyldiphosphate + trans,trans,cis-Geranylgeranyl diphosphate → Bactoprenyl diphosphate + 7 PPi  (cytosol)

2. FACOAL150(ISO)
   ATP + CoA + Fatty acid (Iso-C15:0) → AMP + Iso C150 CoA + PPi  (cytosol) Closed in the default model.

3. FACOAL160(ISO)
   ATP + CoA + Fatty acid (iso-C16:0) → AMP + Iso C160 CoA + PPi  (cytosol) Closed in the default model.

4. FACOAL170(ISO)
   ATP + CoA + Fatty acid (Iso-C17:0) → AMP + Iso C170 CoA + PPi  (cytosol) Closed in the default model.

5. FACOAL140(ISO)
   ATP + CoA + Fatty acid (Iso-C14:0) → AMP + Iso C140 CoA + PPi  (cytosol) Closed in the default model.

6. FACOAL150(anteiso)
   ATP + CoA + Fatty acid (Anteiso-C15:0) → AMP + Anteiso C150 CoA + PPi  (cytosol) Closed in the default model.

7. FACOAL170(anteiso)
   ATP + CoA + Fatty acid (Anteiso-C17:0) → AMP + Anteiso C170 CoA + PPi  (cytosol) Closed in the default model.

Subsystem: Lipids